A KEGG organism pathway
Organism: Streptococcus pneumoniae P1031 (serotype 1) (Prokaryotes > Bacteria > Bacilli > Streptococcus)
Projected from a reference pathway through KEGG orthologs, so not all of it need apply to this organism.

Genes:
* SPP_0217: ABC transporter substrate-binding protein - amino acid transport [K02424]
* SPP_1079: RNA polymerase sigma factor RpoD (Sigma-A) (Sigma-43) [K03086]

The pathway described above: Flagellar assembly - Streptococcus pneumoniae P1031 (serotype 1)
KEGG pathway spp02040
Class: Cellular Processes > Cell motility
